AGORA2 Clostridium clostridioforme 90A4: Glyoxylate and dicarboxylate metabolism
Organism: Clostridium clostridioforme 90A4
12 reactions and 24 genes.

1. Formate Dehydrogenase, EC 1.2.1.2
   Formate + NAD+ -> CO2 + NADH  (cytosol)
   Genes: HMPREF1081_RS26735 or HMPREF1081_RS01565

2. Formamide hydro-lyase
   Formamide <-> hydrogen cyanide + H2O  (cytosol)
   Genes: HMPREF1081_RS28255 or HMPREF1081_RS03910

3. Glycoaldehyde:CO2 ligase, EC 4.1.1.40
   CO2 + glycolaldehyde -> H+ + 3-hydroxypyruvate  (cytosol)
   Genes: HMPREF1081_RS12690

4. Glyoxylate Oxidase
   glyoxylate + H2O + NAD+ -> 2 H+ + NADH + oxalate(2-)  (cytosol)
   Genes: WP_002585640.1 or WP_038260294.1 or WP_038260323.1

5. Glycolate dehydrogenase (NAD), EC 1.1.1.26
   glyoxylate + H+ + NADH -> glycolate + NAD+  (cytosol)
   Genes: (HMPREF1081_RS20120 and HMPREF1081_RS20120) or HMPREF1081_RS20120 or (WP_002588547.1 or WP_002586104.1 or WP_002584597.1 or WP_002583900.1)

6. Glycolate Dehydrogenase (NADP), EC 1.1.1.79
   glyoxylate + H+ + NADPH -> glycolate + NADP+  (cytosol)
   Genes: HMPREF1081_RS20120 and HMPREF1081_RS20120

7. lacaldehyde reductase (S-propane-1,2-diol forming), EC 1.1.1.77
   H+ + (S)-lactaldehyde + NADH <-> (S)-propane-1,2-diol + NAD+  (cytosol)
   Genes: (WP_002588386.1 or HMPREF1081_RS03075) or (HMPREF1081_RS03075 or WP_002588386.1)

8. Phosphoglycolate Phosphatase, EC 3.1.3.18
   2-phosphonatoglycolate(3-) + H2O -> glycolate + phosphate  (cytosol)
   Genes: HMPREF1081_RS27020 or WP_002585139.1 or HMPREF1081_RS12380

9. L(+)-tartrate dehydratase, EC 4.2.1.32
   L-tartrate -> H2O + Oxaloacetate  (cytosol)
   Genes: HMPREF1081_RS08935 or HMPREF1081_RS08930

10. tartronate semialdehyde reductase irreversible
   2-Hydroxy-3-oxopropanoate + H+ + NADH -> D-glycerate + NAD+  (cytosol)
   Genes: (HMPREF1081_RS16835 or WP_002583226.1 or HMPREF1081_RS09335) or (HMPREF1081_RS09335 or HMPREF1081_RS16835 or WP_002583226.1)

11. Glycerate Kinase, EC 2.7.1.165, 2.7.1.31
   ATP + D-glycerate -> D-Glycerate 2-phosphate + ADP + H+  (cytosol)
   Genes: HMPREF1081_RS13680

12. tartronate semialdehyde reductase, NADP, EC 1.1.1.60
   2-Hydroxy-3-oxopropanoate + H+ + NADPH <-> D-glycerate + NADP+  (cytosol)
   Genes: (HMPREF1081_RS09335 or WP_002583226.1 or HMPREF1081_RS16835) or (WP_002583226.1 or HMPREF1081_RS16835 or HMPREF1081_RS09335)